Pathway: Carbon metabolism - Baekduia soli
KEGG pathway bsol01200
Organism: Baekduia soli (Prokaryotes > Bacteria > Actinomycetota > Baekduia)
Genes are placed on KEGG's reference pathway by orthology. The organism may not use every step.
Class: Pathway map

Carbon metabolism is the most basic aspect of life. This map presents an overall view of central carbon metabolism, where the number of carbons is shown for each compound denoted by a circle, excluding a cofactor (CoA, CoM, THF, or THMPT) that is replaced by an asterisk. The map contains carbon utilization pathways of glycolysis (map00010), pentose phosphate pathway (map00030), and citrate cycle (map00020), and six known carbon fixation pathways (map00710 and map00720) as well as some pathways of methane metabolism (map00680). The six carbon fixation pathways are: (1) reductive pentose phosphate cycle (Calvin cycle) in plants and cyanobacteria that perform oxygenic photosynthesis, (2) reductive citrate cycle in photosynthetic green sulfur bacteria and some chemolithoautotrophs, (3) 3-hydroxypropionate bi-cycle in photosynthetic green nonsulfur bacteria, two variants of 4-hydroxybutyrate pathways in Crenarchaeota called (4) hydroxypropionate-hydroxybutyrate cycle and (5) dicarboxylate-hydroxybutyrate cycle, and (6) reductive acetyl-CoA pathway in methanogenic bacteria.

## Pentose phosphate pathway (Pentose phosphate cycle) (module M00004, complete in this genome)
Step 1: beta-D-Glucose 6-phosphate => D-Glucono-1,5-lactone 6-phosphate. beta-D-Glucose 6-phosphate + NADP+ <=> D-Glucono-1,5-lactone 6-phosphate + NADPH + H+ (R02736, EC 1.1.1.363, 1.1.1.49). Catalysed by glucose-6-phosphate 1-dehydrogenase: zwf (FSW04_08775), FSW04_10880, zwf (FSW04_24955). Alternatively: beta-D-Glucose 6-phosphate + NAD+ <=> D-Glucono-1,5-lactone 6-phosphate + NADH + H+ (R10907, EC 1.1.1.363). Catalysed by glucose-6-phosphate 1-dehydrogenase: zwf, FSW04_10880.
Step 2: D-Glucono-1,5-lactone 6-phosphate => 6-Phospho-D-gluconate. D-Glucono-1,5-lactone 6-phosphate + H2O <=> 6-Phospho-D-gluconate (R02035, EC 3.1.1.31). Catalysed by 6-phosphogluconolactonase: pgl (FSW04_08760).
Step 3: 6-Phospho-D-gluconate => D-Ribulose 5-phosphate. 6-Phospho-D-gluconate + NADP+ <=> D-Ribulose 5-phosphate + CO2 + NADPH + H+ (R01528, EC 1.1.1.44). Catalysed by 6-phosphogluconate dehydrogenase: gndA (FSW04_00065), gnd (FSW04_08780), gnd (FSW04_12430). Alternatively: 6-Phospho-D-gluconate + NAD+ <=> D-Ribulose 5-phosphate + CO2 + NADH + H+ (R10221, EC 1.1.1.343). Catalysed by 6-phosphogluconate dehydrogenase: gndA, gnd.
Step 4: D-Ribulose 5-phosphate <=> D-Xylulose 5-phosphate (R01529, EC 5.1.3.1). Catalysed by ribulose-phosphate 3-epimerase: rpe (FSW04_14355).
Step 5: From the product of step 3: D-Ribulose 5-phosphate <=> D-Ribose 5-phosphate. D-Ribose 5-phosphate <=> D-Ribulose 5-phosphate (R01056, EC 5.3.1.6). Catalysed by ribose 5-phosphate isomerase A: rpiA (FSW04_09530); ribose 5-phosphate isomerase B: rpiB (FSW04_09100), FSW04_15750.
Step 6: D-Ribose 5-phosphate + D-Xylulose 5-phosphate <=> Sedoheptulose 7-phosphate + D-Glyceraldehyde 3-phosphate. Sedoheptulose 7-phosphate + D-Glyceraldehyde 3-phosphate <=> D-Ribose 5-phosphate + D-Xylulose 5-phosphate (R01641, EC 2.2.1.1). Catalysed by transketolase: tkt (FSW04_04395).
Step 7: Sedoheptulose 7-phosphate + D-Glyceraldehyde 3-phosphate <=> D-Erythrose 4-phosphate + D-Fructose 6-phosphate (R08575, EC 2.2.1.2). Catalysed by transaldolase: tal (FSW04_07190).
Step 8: D-Erythrose 4-phosphate + D-Xylulose 5-phosphate <=> D-Fructose 6-phosphate + D-Glyceraldehyde 3-phosphate. D-Fructose 6-phosphate + D-Glyceraldehyde 3-phosphate <=> D-Erythrose 4-phosphate + D-Xylulose 5-phosphate (R01067, EC 2.2.1.1). Catalysed by transketolase: tkt.
Step 9: D-Fructose 6-phosphate <=> alpha-D-Glucose 6-phosphate. alpha-D-Glucose 6-phosphate <=> D-Fructose 6-phosphate (R13199, EC 5.3.1.9). Catalysed by glucose/mannose-6-phosphate isomerase: FSW04_09245.
Step 10: alpha-D-Glucose 6-phosphate <=> beta-D-Glucose 6-phosphate (R02739, EC 5.3.1.9). Catalysed by glucose/mannose-6-phosphate isomerase: FSW04_09245.

## Glycolysis (Embden-Meyerhof pathway), glucose => pyruvate (module M00001, complete in this genome)
Step 1: alpha-D-Glucose => alpha-D-Glucose 6-phosphate. ATP + alpha-D-Glucose <=> ADP + alpha-D-Glucose 6-phosphate (R01786, EC 2.7.1.2). Catalysed by glucokinase: FSW04_07730, FSW04_08790, FSW04_09535.
Step 2: alpha-D-Glucose 6-phosphate <=> D-Fructose 6-phosphate. Reaction R13199 (FSW04_09245), as in step 9 of module M00004.
Step 3: D-Fructose 6-phosphate => D-Fructose 1,6-bisphosphate. ATP + D-Fructose 6-phosphate <=> ADP + D-Fructose 1,6-bisphosphate (R00756, EC 2.7.1.11). Catalysed by ATP-dependent phosphofructokinase / diphosphate-dependent phosphofructokinase: FSW04_05315.
Step 4: D-Fructose 1,6-bisphosphate <=> Glycerone phosphate + D-Glyceraldehyde 3-phosphate (R01068, EC 4.1.2.13). Catalysed by fructose 1,6-bisphosphate aldolase/phosphatase: FSW04_12465; fructose-bisphosphate aldolase, class I: FSW04_07915.
Step 5: Glycerone phosphate <=> D-Glyceraldehyde 3-phosphate. D-Glyceraldehyde 3-phosphate <=> Glycerone phosphate (R01015, EC 5.3.1.1). Catalysed by triosephosphate isomerase (TIM): FSW04_10015.
Step 6: D-Glyceraldehyde 3-phosphate <=> 3-Phospho-D-glyceroyl phosphate. D-Glyceraldehyde 3-phosphate + Orthophosphate + NAD+ <=> 3-Phospho-D-glyceroyl phosphate + NADH + H+ (R01061, EC 1.2.1.12). Catalysed by glyceraldehyde 3-phosphate dehydrogenase (phosphorylating): gap (FSW04_10005).
Step 7: 3-Phospho-D-glyceroyl phosphate <=> 3-Phospho-D-glycerate. ATP + 3-Phospho-D-glycerate <=> ADP + 3-Phospho-D-glyceroyl phosphate (R01512, EC 2.7.2.3). Catalysed by phosphoglycerate kinase: FSW04_10010.
Step 8: 3-Phospho-D-glycerate <=> 2-Phospho-D-glycerate. 2-Phospho-D-glycerate <=> 3-Phospho-D-glycerate (R01518, EC 5.4.2.11, 5.4.2.12). Catalysed by 2,3-bisphosphoglycerate-independent phosphoglycerate mutase: FSW04_10020; 2,3-bisphosphoglycerate-dependent phosphoglycerate mutase: FSW04_04290, FSW04_11205; 2,3-bisphosphoglycerate-independent phosphoglycerate mutase: FSW04_05135.
Step 9: 2-Phospho-D-glycerate <=> Phosphoenolpyruvate. 2-Phospho-D-glycerate <=> Phosphoenolpyruvate + H2O (R00658, EC 4.2.1.11). Catalysed by enolase 1/2/3: FSW04_07875.
Step 10: Phosphoenolpyruvate => Pyruvate. ATP + Pyruvate <=> ADP + Phosphoenolpyruvate (R00200, EC 2.7.1.40). Catalysed by pyruvate kinase: pyk (FSW04_05730).

## Citrate cycle (TCA cycle, Krebs cycle) (module M00009, complete in this genome)
Step 1: Acetyl-CoA + Oxaloacetate <=> Citrate. Citrate + CoA <=> Acetyl-CoA + H2O + Oxaloacetate (R00351, EC 2.3.3.1). Catalysed by citrate synthase: FSW04_02720, FSW04_05815.
Step 2: Citrate => Isocitrate. Citrate <=> cis-Aconitate + H2O (R01325, EC 4.2.1.3). Catalysed by aconitate hydratase: FSW04_05515. Then: Isocitrate <=> cis-Aconitate + H2O (R01900, EC 4.2.1.3). Catalysed by aconitate hydratase: FSW04_05515. Alternatively: Citrate <=> Isocitrate (R01324, EC 4.2.1.3). Catalysed by aconitate hydratase: FSW04_05515.
Step 3: Isocitrate => 2-Oxoglutarate. Isocitrate + NADP+ <=> Oxalosuccinate + NADPH + H+ (R01899, EC 1.1.1.42). Catalysed by isocitrate dehydrogenase: FSW04_07650. Then: Oxalosuccinate <=> 2-Oxoglutarate + CO2 (R00268, EC 1.1.1.42). Catalysed by isocitrate dehydrogenase: FSW04_07650. Alternatively: Isocitrate + NADP+ <=> 2-Oxoglutarate + CO2 + NADPH + H+ (R00267, EC 1.1.1.42). Catalysed by isocitrate dehydrogenase: FSW04_07650.
Step 4: 2-Oxoglutarate + Enzyme N6-(lipoyl)lysine => [Dihydrolipoyllysine-residue succinyltransferase] S-succinyldihydrolipoyllysine. Reaction R00621 then R03316 or R01700. No gene is listed for this step.
Step 5: [Dihydrolipoyllysine-residue succinyltransferase] S-succinyldihydrolipoyllysine => Succinyl-CoA + Enzyme N6-(dihydrolipoyl)lysine. Reaction R02570. No gene is listed for this step.
Step 6: Enzyme N6-(dihydrolipoyl)lysine => Enzyme N6-(lipoyl)lysine. Enzyme N6-(dihydrolipoyl)lysine + NAD+ <=> Enzyme N6-(lipoyl)lysine + NADH + H+ (R07618, EC 1.8.1.4). Catalysed by dihydrolipoyl dehydrogenase: lpdA (FSW04_04665), lpdA (FSW04_07090).
- Alternative to steps 4-5: 2-Oxoglutarate <=> Succinyl-CoA. 2 Reduced ferredoxin + Succinyl-CoA + CO2 + 2 H+ <=> 2 Oxidized ferredoxin + 2-Oxoglutarate + CoA (R01197, EC 1.2.7.11, 1.2.7.3). Catalysed by 2-oxoglutarate/2-oxoacid ferredoxin oxidoreductase subunit alpha: FSW04_16575; 2-oxoglutarate/2-oxoacid ferredoxin oxidoreductase subunit beta: FSW04_16580.
Step 7: Succinyl-CoA <=> Succinate. ATP + Succinate + CoA <=> ADP + Orthophosphate + Succinyl-CoA (R00405, EC 6.2.1.5). Catalysed by succinyl-CoA synthetase alpha subunit: sucD (FSW04_01105), FSW04_11175; succinyl-CoA synthetase beta subunit: sucC (FSW04_01100), FSW04_11180.
Step 8: Succinate <=> Fumarate. Quinone + Succinate <=> Hydroquinone + Fumarate (R02164, EC 1.3.5.1). Catalysed by succinate dehydrogenase flavoprotein subunit: FSW04_07620; succinate dehydrogenase iron-sulfur subunit: FSW04_07615; succinate dehydrogenase cytochrome b subunit: FSW04_07610.
Step 9: Fumarate <=> (S)-Malate. (S)-Malate <=> Fumarate + H2O (R01082, EC 4.2.1.2). Catalysed by fumarate hydratase, class II: FSW04_02920.
Step 10: (S)-Malate <=> Oxaloacetate. (S)-Malate + NAD+ <=> Oxaloacetate + NADH + H+ (R00342, EC 1.1.1.37). Catalysed by malate dehydrogenase: FSW04_07655.

## Glycine cleavage system (module M00621, complete in this genome)
Step 1: Glycine + Lipoylprotein <=> [Protein]-S8-aminomethyldihydrolipoyllysine + CO2 (R03425, EC 1.4.4.2). Catalysed by glycine cleavage system P protein (glycine dehydrogenase) subunit 1: FSW04_14215; glycine cleavage system P protein (glycine dehydrogenase) subunit 2: FSW04_14220.
Step 2: [Protein]-S8-aminomethyldihydrolipoyllysine + Tetrahydrofolate <=> Dihydrolipoylprotein + 5,10-Methylenetetrahydrofolate + Ammonia (R04125, EC 2.1.2.10). Catalysed by glycine cleavage system T protein (aminomethyltransferase): gcvT (FSW04_14205).
Step 3: Dihydrolipoylprotein => Lipoylprotein. Dihydrolipoylprotein + NAD+ <=> Lipoylprotein + NADH + H+ (R03815, EC 1.8.1.4). Catalysed by dihydrolipoyl dehydrogenase: lpdA.
Step 4: From the substrate of step 2: Glycine + Tetrahydrofolate => Ammonia + 5,10-Methylenetetrahydrofolate. Glycine + Tetrahydrofolate + NAD+ <=> 5,10-Methylenetetrahydrofolate + Ammonia + CO2 + NADH + H+ (R01221, EC 1.4.1.27). Catalysed by glycine cleavage system P protein (glycine dehydrogenase) subunit 1: FSW04_14215; glycine cleavage system P protein (glycine dehydrogenase) subunit 2: FSW04_14220; dihydrolipoyl dehydrogenase: lpdA; glycine cleavage system T protein (aminomethyltransferase): gcvT; glycine cleavage system H protein: gcvH (FSW04_14210).

## Cysteine biosynthesis, serine => cysteine (module M00021, complete in this genome)
Step 1: L-Serine => O-Acetyl-L-serine. L-Serine + Acetyl-CoA <=> O-Acetyl-L-serine + CoA (R00586, EC 2.3.1.30). Catalysed by serine O-acetyltransferase: FSW04_03100, cysE (FSW04_15560).
Step 2: O-Acetyl-L-serine + Hydrogen sulfide => L-Cysteine. O-Acetyl-L-serine + Hydrogen sulfide <=> L-Cysteine + Acetate (R00897, EC 2.5.1.47). Catalysed by cysteine synthase: cysK (FSW04_15550), FSW04_24525.

## Ethylmalonyl pathway (module M00373, partly present)
Step 1: Acetyl-CoA <=> Acetoacetyl-CoA. 2 Acetyl-CoA <=> CoA + Acetoacetyl-CoA (R00238, EC 2.3.1.9). Catalysed by acetyl-CoA C-acetyltransferase: FSW04_01710, FSW04_01990, FSW04_02150, FSW04_02155, FSW04_08705, FSW04_09010, FSW04_23475.
Step 2: Acetoacetyl-CoA <=> (R)-3-Hydroxybutanoyl-CoA. Reaction R01977. No gene is listed for this step.
Step 3: (R)-3-Hydroxybutanoyl-CoA <=> Crotonoyl-CoA. (R)-3-Hydroxybutanoyl-CoA <=> Crotonoyl-CoA + H2O (R03027, EC 4.2.1.55). Catalysed by 3-hydroxybutyryl-CoA dehydratase: FSW04_11295, FSW04_11415.
Step 4: Crotonoyl-CoA => (2S)-Ethylmalonyl-CoA. (2S)-Ethylmalonyl-CoA + NADP+ <=> Crotonoyl-CoA + CO2 + NADPH + H+ (R09291, EC 1.3.1.85). Catalysed by crotonyl-CoA carboxylase/reductase: ccrA (FSW04_11630).
Step 5: (2S)-Ethylmalonyl-CoA <=> (2R)-Ethylmalonyl-CoA (R09979, EC 5.1.99.1). Catalysed by methylmalonyl-CoA/ethylmalonyl-CoA epimerase: mce (FSW04_03150), FSW04_25115, FSW04_25240.
Step 6: (2R)-Ethylmalonyl-CoA <=> (2S)-Methylsuccinyl-CoA (R09292, EC 5.4.99.63). Catalysed by ethylmalonyl-CoA mutase: FSW04_11595.
Step 7: (2S)-Methylsuccinyl-CoA => 2-Methylfumaryl-CoA. Reaction R09293. No gene is listed for this step.
Step 8: 2-Methylfumaryl-CoA <=> L-erythro-3-Methylmalyl-CoA. Reaction R05076. No gene is listed for this step.
Step 9: L-erythro-3-Methylmalyl-CoA <=> Propanoyl-CoA + Glyoxylate. Propanoyl-CoA + Glyoxylate <=> L-erythro-3-Methylmalyl-CoA (R00934, EC 4.1.3.24). Catalysed by malyl-CoA/(S)-citramalyl-CoA lyase: FSW04_11520.
Step 10: Glyoxylate <=> L-Malyl-CoA. L-Malyl-CoA <=> Acetyl-CoA + Glyoxylate (R00473, EC 4.1.3.24). Catalysed by malyl-CoA/(S)-citramalyl-CoA lyase: FSW04_11520.
Step 11: L-Malyl-CoA => (S)-Malate. L-Malyl-CoA + H2O <=> (S)-Malate + CoA (R10612, EC 3.1.2.30). Catalysed by (3S)-malyl-CoA thioesterase: FSW04_20430.
Step 12: From the product of step 9: Propanoyl-CoA => (S)-Methylmalonyl-CoA. ATP + Propanoyl-CoA + HCO3- <=> ADP + Orthophosphate + (S)-Methylmalonyl-CoA (R01859, EC 6.4.1.3). Catalysed by acetyl-CoA/propionyl-CoA/long-chain acyl-CoA carboxylase, biotin carboxylase, biotin carboxyl carrier protein: FSW04_01070.
Step 13: (S)-Methylmalonyl-CoA => (R)-Methylmalonyl-CoA. (R)-Methylmalonyl-CoA <=> (S)-Methylmalonyl-CoA (R02765, EC 5.1.99.1). Catalysed by methylmalonyl-CoA/ethylmalonyl-CoA epimerase: mce, FSW04_25115, FSW04_25240.
Step 14: (R)-Methylmalonyl-CoA <=> Succinyl-CoA (R00833, EC 5.4.99.2). Catalysed by methylmalonyl-CoA mutase, N-terminal domain: FSW04_00960, FSW04_02320, FSW04_24130; methylmalonyl-CoA mutase, C-terminal domain: FSW04_02330, FSW04_09050.

## Reductive pentose phosphate cycle (Calvin cycle) (module M00165, partly present)
Step 1: CO2 + D-Ribulose 1,5-bisphosphate => 3-Phospho-D-glycerate. Reaction R00024. No gene is listed for this step.
Step 2: 3-Phospho-D-glycerate <=> 3-Phospho-D-glyceroyl phosphate. Reaction R01512 (FSW04_10010), as in step 7 of module M00001.
Step 3: 3-Phospho-D-glyceroyl phosphate <=> D-Glyceraldehyde 3-phosphate. Reaction R01061 (gap), as in step 6 of module M00001.
Step 4: D-Glyceraldehyde 3-phosphate <=> Glycerone phosphate. Reaction R01015 (FSW04_10015), as in step 5 of module M00001.
Step 5: D-Glyceraldehyde 3-phosphate + Glycerone phosphate <=> D-Fructose 1,6-bisphosphate. Reaction R01068 (FSW04_12465, FSW04_07915), as in step 4 of module M00001.
Step 6: D-Fructose 1,6-bisphosphate => D-Fructose 6-phosphate. D-Fructose 1,6-bisphosphate + H2O <=> D-Fructose 6-phosphate + Orthophosphate (R00762, EC 3.1.3.11). Catalysed by fructose 1,6-bisphosphate aldolase/phosphatase: FSW04_12465; fructose-1,6-bisphosphatase II: glpX (FSW04_08830).
Step 7: D-Fructose 6-phosphate + D-Glyceraldehyde 3-phosphate <=> D-Erythrose 4-phosphate + D-Xylulose 5-phosphate. Reaction R01067 (tkt), as in step 8 of module M00004.
Step 8: D-Erythrose 4-phosphate + Glycerone phosphate => Sedoheptulose 1,7-bisphosphate. Sedoheptulose 1,7-bisphosphate <=> Glycerone phosphate + D-Erythrose 4-phosphate (R01829, EC 4.1.2.13). Catalysed by fructose-bisphosphate aldolase, class I: FSW04_07915.
Step 9: From the product of step 7: D-Erythrose 4-phosphate + D-Fructose 6-phosphate <=> Sedoheptulose 7-phosphate + D-Glyceraldehyde 3-phosphate. Reaction R08575 (tal), as in step 7 of module M00004.
Step 10: From the product of step 8: Sedoheptulose 1,7-bisphosphate => Sedoheptulose 7-phosphate. Reaction R01845. No gene is listed for this step.
Step 11: Sedoheptulose 7-phosphate + D-Glyceraldehyde 3-phosphate <=> D-Ribose 5-phosphate + D-Xylulose 5-phosphate. Reaction R01641 (tkt), as in step 6 of module M00004.
Step 12: D-Ribose 5-phosphate <=> D-Ribulose 5-phosphate. Reaction R01056 (rpiA, rpiB, FSW04_15750), as in step 5 of module M00004.
Step 13: From the product of step 11: D-Xylulose 5-phosphate <=> D-Ribulose 5-phosphate. Reaction R01529 (rpe), as in step 4 of module M00004.
Step 14: D-Ribulose 5-phosphate => D-Ribulose 1,5-bisphosphate. Reaction R01523. No gene is listed for this step.

## Reductive citrate cycle (Arnon-Buchanan cycle) (module M00173, partly present)
Step 1: Acetyl-CoA <=> Pyruvate. 2 Reduced ferredoxin + Acetyl-CoA + CO2 + 2 H+ <=> 2 Oxidized ferredoxin + Pyruvate + CoA (R01196, EC 1.2.7.11). Catalysed by 2-oxoglutarate/2-oxoacid ferredoxin oxidoreductase subunit alpha: FSW04_16575; 2-oxoglutarate/2-oxoacid ferredoxin oxidoreductase subunit beta: FSW04_16580.
Step 2: Pyruvate => Phosphoenolpyruvate. ATP + Pyruvate + Orthophosphate <=> AMP + Phosphoenolpyruvate + Diphosphate (R00206, EC 2.7.9.1). Catalysed by pyruvate, orthophosphate dikinase: FSW04_17775.
Step 3: Phosphoenolpyruvate => Oxaloacetate. Reaction R00345. No gene is listed for this step.
Step 4: Oxaloacetate <=> (S)-Malate. Reaction R00342 (FSW04_07655), as in step 10 of module M00009.
Step 5: (S)-Malate <=> Fumarate. Reaction R01082 (FSW04_02920), as in step 9 of module M00009.
Step 6: Fumarate <=> Succinate. Reaction R02164 (FSW04_07620, FSW04_07615, FSW04_07610), as in step 8 of module M00009.
Step 7: Succinate <=> Succinyl-CoA. Reaction R00405 (sucD, FSW04_11175, sucC, FSW04_11180), as in step 7 of module M00009.
Step 8: Succinyl-CoA <=> 2-Oxoglutarate. Reaction R01197 (FSW04_16575, FSW04_16580), as in the alternative to steps 4-5 of module M00009.
Step 9: 2-Oxoglutarate <=> Isocitrate. Reaction R00267 (FSW04_07650), as in step 3 of module M00009.
Step 10: Isocitrate => cis-Aconitate. Reaction R01900 (FSW04_05515), as in step 2 of module M00009.
Step 11: cis-Aconitate => Citrate. Reaction R01325 (FSW04_05515), as in step 2 of module M00009.
Step 12: Citrate => (3S)-Citryl-CoA. Reaction R01322. No gene is listed for this step.
Step 13: (3S)-Citryl-CoA => Oxaloacetate + Acetyl-CoA. Reaction R00354. No gene is listed for this step.

## Formaldehyde assimilation, serine pathway (module M00346, partly present)
Step 1: Glycine => L-Serine. 5,10-Methylenetetrahydrofolate + Glycine + H2O <=> Tetrahydrofolate + L-Serine (R00945, EC 2.1.2.1). Catalysed by glycine hydroxymethyltransferase: FSW04_09105.
Step 2: L-Serine => Hydroxypyruvate. Reaction R00588. No gene is listed for this step.
Step 3: Hydroxypyruvate => D-Glycerate. D-Glycerate + NAD+ <=> Hydroxypyruvate + NADH + H+ (R01388, EC 1.1.1.29). Catalysed by glycerate dehydrogenase: FSW04_07285.
Step 4: D-Glycerate => 2-Phospho-D-glycerate. Reaction R08572. No gene is listed for this step.
Step 5: 2-Phospho-D-glycerate <=> Phosphoenolpyruvate. Reaction R00658 (FSW04_07875), as in step 9 of module M00001.
Step 6: Phosphoenolpyruvate => Oxaloacetate. Reaction R00345. No gene is listed for this step.
Step 7: Oxaloacetate <=> (S)-Malate. Reaction R00342 (FSW04_07655), as in step 10 of module M00009.
Step 8: (S)-Malate => L-Malyl-CoA. Reaction R01256. No gene is listed for this step.
Step 9: L-Malyl-CoA <=> Glyoxylate. Reaction R00473 (FSW04_11520), as in step 10 of module M00373.
Step 10: Glyoxylate => Glycine. Reaction R00588. No gene is listed for this step.

## Serine biosynthesis, glycerate-3P => serine (module M00020, partly present)
Step 1: 3-Phospho-D-glycerate => 3-Phosphonooxypyruvate. 3-Phospho-D-glycerate + NAD+ <=> 3-Phosphonooxypyruvate + NADH + H+ (R01513, EC 1.1.1.95). Catalysed by D-3-phosphoglycerate dehydrogenase / 2-oxoglutarate reductase: FSW04_15690, FSW04_19355, FSW04_24540.
Step 2: 3-Phosphonooxypyruvate => O-Phospho-L-serine. O-Phospho-L-serine + 2-Oxoglutarate <=> 3-Phosphonooxypyruvate + L-Glutamate (R04173, EC 2.6.1.52). Catalysed by phosphoserine aminotransferase: FSW04_15685.
Step 3: O-Phospho-L-serine => L-Serine. Reaction R00582. No gene is listed for this step.

## Further reactions
- Acetyl-CoA => Malonyl-CoA. ATP + Acetyl-CoA + HCO3- <=> ADP + Orthophosphate + Malonyl-CoA (R00742, EC 6.4.1.2). Catalysed by acetyl-CoA carboxylase biotin carboxyl carrier protein: FSW04_23375, FSW04_25055; acetyl-CoA/propionyl-CoA/long-chain acyl-CoA carboxylase, biotin carboxylase, biotin carboxyl carrier protein: FSW04_01070.
- 3-Hydroxypropionyl-CoA => Propenoyl-CoA. 3-Hydroxypropionyl-CoA <=> Propenoyl-CoA + H2O (R03045, EC 4.2.1.17). Catalysed by 3-hydroxyacyl-CoA dehydrogenase / enoyl-CoA hydratase / 3-hydroxybutyryl-CoA epimerase: FSW04_01705.
- Propenoyl-CoA => Propanoyl-CoA. Propanoyl-CoA + NADP+ <=> Propenoyl-CoA + NADPH + H+ (R00919, EC 1.3.1.84). Catalysed by acryloyl-coenzyme A reductase: FSW04_20500.
- 2-Methylfumaryl-CoA <=> 3-Methylfumaryl-CoA (R09283, EC 5.4.1.3). Catalysed by 2-methylfumaryl-CoA isomerase: FSW04_02105.
- (3S)-Citramalyl-CoA <=> Acetyl-CoA + Pyruvate (R00237, EC 4.1.3.25). Catalysed by malyl-CoA/(S)-citramalyl-CoA lyase: FSW04_11520.
- Succinate semialdehyde <=> 4-Hydroxybutanoic acid. 4-Hydroxybutanoic acid + NADP+ <=> Succinate semialdehyde + H+ + NADPH (R09281, EC 1.1.1.-). Catalysed by succinate semialdehyde reductase (NADPH): FSW04_02245.
- Crotonoyl-CoA <=> (S)-3-Hydroxybutanoyl-CoA. (S)-3-Hydroxybutanoyl-CoA <=> Crotonoyl-CoA + H2O (R03026, EC 4.2.1.150, 4.2.1.17). Catalysed by short-chain-enoyl-CoA hydratase: FSW04_01550, FSW04_23380, FSW04_25140; 3-hydroxyacyl-CoA dehydrogenase / enoyl-CoA hydratase / 3-hydroxybutyryl-CoA epimerase: FSW04_01705; enoyl-CoA hydratase / 3-hydroxyacyl-CoA dehydrogenase: FSW04_22895.
- (S)-3-Hydroxybutanoyl-CoA <=> Acetoacetyl-CoA. (S)-3-Hydroxybutanoyl-CoA + NAD+ <=> Acetoacetyl-CoA + NADH + H+ (R01975, EC 1.1.1.35). Catalysed by 3-hydroxyacyl-CoA dehydrogenase / enoyl-CoA hydratase / 3-hydroxybutyryl-CoA epimerase: FSW04_01705; enoyl-CoA hydratase / 3-hydroxyacyl-CoA dehydrogenase: FSW04_22895.
- Hydrogen peroxide => Oxygen. 2 Hydrogen peroxide <=> Oxygen + 2 H2O (R00009, EC 1.11.1.6). Catalysed by catalase: FSW04_08695.
- (S)-Malate <=> Pyruvate. (S)-Malate + NAD+ <=> Pyruvate + CO2 + NADH + H+ (R00214, EC 1.1.1.38). Catalysed by malate dehydrogenase (oxaloacetate-decarboxylating): FSW04_19880.
- 5,10-Methylenetetrahydromethanopterin => 5-Methyl-5,6,7,8-tetrahydromethanopterin. 5,10-Methylenetetrahydromethanopterin + Reduced coenzyme F420 <=> 5-Methyl-5,6,7,8-tetrahydromethanopterin + Coenzyme F420 (R04464, EC 1.5.98.2). Catalysed by 5,10-methylenetetrahydromethanopterin reductase: FSW04_00070, FSW04_23130.
- Acetate <=> Acetyl phosphate. ATP + Acetate <=> ADP + Acetyl phosphate (R00315, EC 2.7.2.1). Catalysed by acetate kinase: FSW04_21230.
- Acetate => Acetyl-CoA. ATP + Acetate + CoA <=> AMP + Diphosphate + Acetyl-CoA (R00235, EC 6.2.1.1). Catalysed by acetyl-CoA synthetase: acs (FSW04_06020), FSW04_06030, FSW04_11095, FSW04_11395, acsA (FSW04_14870).
- 10-Formyltetrahydrofolate => 5,10-Methenyltetrahydrofolate. 5,10-Methenyltetrahydrofolate + H2O <=> 10-Formyltetrahydrofolate + H+ (R01655, EC 3.5.4.9). Catalysed by methylenetetrahydrofolate dehydrogenase (NADP+) / methenyltetrahydrofolate cyclohydrolase: folD (FSW04_15580).
- 5,10-Methenyltetrahydrofolate => 5,10-Methylenetetrahydrofolate. 5,10-Methylenetetrahydrofolate + NADP+ <=> 5,10-Methenyltetrahydrofolate + NADPH (R01220, EC 1.5.1.5). Catalysed by methylenetetrahydrofolate dehydrogenase (NADP+) / methenyltetrahydrofolate cyclohydrolase: folD.
- 5,10-Methylenetetrahydrofolate => 5-Methyltetrahydrofolate. 5-Methyltetrahydrofolate + NAD+ <=> 5,10-Methylenetetrahydrofolate + NADH + H+ (R07168, EC 1.5.1.54). Catalysed by methylenetetrahydrofolate reductase (NADH): metF (FSW04_05755).
- 3-Oxopropanoate => Acetyl-CoA. 3-Oxopropanoate + CoA + NAD+ <=> Acetyl-CoA + CO2 + NADH + H+ (R00705, EC 1.2.1.18, 1.2.1.27). Catalysed by malonate-semialdehyde dehydrogenase (acetylating) / methylmalonate-semialdehyde dehydrogenase: FSW04_19045.
- 3-Oxopropanoate => Acetyl-CoA. 3-Oxopropanoate + CoA + NADP+ <=> Acetyl-CoA + CO2 + NADPH + H+ (R00706, EC 1.2.1.18). Catalysed by malonate-semialdehyde dehydrogenase (acetylating) / methylmalonate-semialdehyde dehydrogenase: FSW04_19045.
- D-Ribose 5-phosphate <=> 5-Phospho-alpha-D-ribose 1-diphosphate. ATP + D-Ribose 5-phosphate <=> AMP + 5-Phospho-alpha-D-ribose 1-diphosphate (R01049, EC 2.7.6.1). Catalysed by ribose-phosphate pyrophosphokinase: FSW04_07810, prs (FSW04_12460), FSW04_20400.
- L-threo-3-Methylaspartate => Mesaconate. L-threo-3-Methylaspartate <=> Mesaconate + Ammonia (R03696, EC 4.3.1.2). Catalysed by methylaspartate ammonia-lyase: FSW04_00285.
- (S)-Malate <=> Acetyl-CoA + Glyoxylate. (S)-Malate + CoA <=> Acetyl-CoA + H2O + Glyoxylate (R00472, EC 2.3.3.9). Catalysed by malate synthase: aceB (FSW04_07195).
- Pyruvate => Acetyl-CoA. Pyruvate + CoA + NAD+ <=> Acetyl-CoA + CO2 + NADH + H+ (R00209, EC 1.2.1.104). Catalysed by pyruvate dehydrogenase E1 component subunit alpha: FSW04_04650, pdhA (FSW04_14865); pyruvate dehydrogenase E1 component subunit beta: FSW04_04645, FSW04_14860; pyruvate dehydrogenase E1 component: aceE (FSW04_07080), FSW04_10640; dihydrolipoyl dehydrogenase: lpdA; pyruvate dehydrogenase E2 component (dihydrolipoyllysine-residue acetyltransferase): FSW04_04640, aceF (FSW04_07085), FSW04_10645, FSW04_11355, FSW04_14855, FSW04_20560.
- (S)-3-Hydroxybutanoyl-CoA <=> Acetoacetyl-CoA. (S)-3-Hydroxybutanoyl-CoA + NADP+ <=> Acetoacetyl-CoA + NADPH + H+ (R01976, EC 1.1.1.157). Catalysed by 3-hydroxybutyryl-CoA dehydrogenase: FSW04_00165, FSW04_20580, FSW04_21555, FSW04_22380, FSW04_24125, FSW04_25110, FSW04_25245.
- 2-Oxoglutarate => Succinyl-CoA. 2-Oxoglutarate + CoA + NAD+ <=> Succinyl-CoA + CO2 + NADH + H+ (R08549, EC 1.2.1.105). Catalysed by dihydrolipoyl dehydrogenase: lpdA.
- alpha-D-Glucose 6-phosphate <=> beta-D-Fructose 6-phosphate (R02740, EC 5.3.1.9). Catalysed by glucose/mannose-6-phosphate isomerase: FSW04_09245.
- L-Serine => Ammonia + Pyruvate. L-Serine <=> Pyruvate + Ammonia (R00220, EC 4.3.1.19). Catalysed by threonine dehydratase: ilvA (FSW04_02070), FSW04_11030.
- Ammonia => Carbamoyl phosphate. ATP + Ammonia + HCO3- <=> ADP + Carbamoyl phosphate + H2O (R00150, EC 2.7.2.2). Catalysed by carbamate kinase: arcC (FSW04_12600).
- Formate => CO2. Formate + NAD+ <=> H+ + CO2 + NADH (R00519, EC 1.17.1.9). Catalysed by formate dehydrogenase major subunit: FSW04_07390, FSW04_12415, FSW04_18295; formate dehydrogenase iron-sulfur subunit: FSW04_12410, FSW04_18290; formate dehydrogenase subunit gamma: FSW04_11115.
- Formaldehyde => Formate. S-(Hydroxymethyl)glutathione + NAD+ <=> S-Formylglutathione + NADH + H+ (R06983, EC 1.1.1.284). Catalysed by S-(hydroxymethyl)glutathione dehydrogenase / alcohol dehydrogenase: FSW04_07680.
- Formamide => Formate + Ammonia. Formamide + H2O <=> Formate + Ammonia (R00524, EC 3.5.1.49). Catalysed by formamidase: FSW04_12565, FSW04_13130.

## Other genes on the map
- FSW04_12770: methylisocitrate lyase [K03417; EC 4.1.3.30]

## Modules complete in this genome
- Cysteine biosynthesis, serine => cysteine (M00021)
- Citrate cycle, first carbon oxidation, oxaloacetate => 2-oxoglutarate (M00010)
- Citrate cycle, second carbon oxidation, 2-oxoglutarate => oxaloacetate (M00011)
- Glycolysis, core module involving three-carbon compounds (M00002)
- Pentose phosphate pathway (Pentose phosphate cycle) (M00004)
- PRPP biosynthesis, ribose-5P => PRPP (M00005)
- Pentose phosphate pathway, oxidative phase, glucose-6P => ribulose-5P (M00006)
- Glycolysis (Embden-Meyerhof pathway), glucose => pyruvate (M00001)
- Pentose phosphate pathway, non-oxidative phase, fructose-6P => ribose-5P (M00007)
- Citrate cycle (TCA cycle, Krebs cycle) (M00009)
- Glycine cleavage system (M00621)
- Pyruvate oxidation, pyruvate => acetyl-CoA (M00307)
